erythritol biosynthesis I in an organism or community that the file does not name
Subsystem of C_comes_ATCC27758 (cumbof/muODE), a genome-scale metabolic model of an organism or community that the file does not name. It holds 5 reactions and 5 genes.

- NADP + Ethanol <-> H+ + NADPH + Acetaldehyde in the cytosol. Ethanol:NADP+ oxidoreductase (EC 1.1.1.2), encoded by NZ_DS499513_1_26 or NZ_DS499526_1_25 or NZ_DS499541_1_49 or NZ_DS499543_1_66 or NZ_DS499546_1_15.
- NADP + Glycerol <-> H+ + NADPH + D-Glyceraldehyde in the cytosol. Glycerol:NADP+ oxidoreductase (EC 1.1.1.2), encoded by NZ_DS499513_1_26 or NZ_DS499526_1_25 or NZ_DS499541_1_49 or NZ_DS499543_1_66 or NZ_DS499546_1_15.
- NADPH + Mevaldate -> NADP + Mevalonic acid in the cytosol. (R)-Mevalonate:NADP+ oxidoreductase (EC 1.1.1.2), encoded by NZ_DS499513_1_26 or NZ_DS499526_1_25 or NZ_DS499541_1_49 or NZ_DS499543_1_66 or NZ_DS499546_1_15.
- NADP + Tryptophol <-> H+ + NADPH + Indoleacetaldehyde in the cytosol. indole-3-ethanol:NADP+ oxidoreductase (EC 1.1.1.2), encoded by NZ_DS499513_1_26 or NZ_DS499526_1_25 or NZ_DS499541_1_49 or NZ_DS499543_1_66 or NZ_DS499546_1_15.
- NADP + 6-Hydroxyhexanoate <-> H+ + NADPH + 6-Oxohexanoate in the cytosol. 6-Hydroxyhexanoate:NADP+ oxidoreductase (EC 1.1.1.2), encoded by NZ_DS499513_1_26 or NZ_DS499526_1_25 or NZ_DS499541_1_49 or NZ_DS499543_1_66 or NZ_DS499546_1_15.

Genes: NZ_DS499513_1_26, NZ_DS499526_1_25, NZ_DS499541_1_49, NZ_DS499543_1_66, NZ_DS499546_1_15